Alanine, aspartate and glutamate metabolism in Alistipes senegalensis (metagenomic species pangenome msp_0381)
Subsystem of Gut microbiome atlas model msp_0381, a genome-scale metabolic model of Alistipes senegalensis (metagenomic species pangenome msp_0381). It holds 18 reactions.
The model file names no subsystems; reactions are grouped by the subsystem or pathway that their identifiers have in BiGG, VMH, KEGG or MetaCyc, so a group may be only a fragment of its pathway.

1. 2-Oxoglutaramate amidohydrolase (rxn00200), EC 3.5.1.3
   H2O + 2-Oxoglutaramate => NH3 + 2-Oxoglutarate  (cytosol)

2. L-glutamate:NAD+ oxidoreductase (transaminating) (rxn00069), EC 1.4.1.14
   NADH + 2-Oxoglutarate + L-Glutamine + H+ => NAD + 2 L-Glutamate  (cytosol)

3. L-Glutamate:ammonia ligase (ADP-forming) (rxn00187), EC 6.3.1.2
   ATP + NH3 + L-Glutamate => ADP + Phosphate + L-Glutamine + H+  (cytosol)

4. L-Glutamate:NADP+ oxidoreductase (transaminating) (rxn00085), EC 1.4.1.13
   NADPH + 2-Oxoglutarate + L-Glutamine + H+ => NADP + 2 L-Glutamate  (cytosol)

5. L-Glutamate 1-carboxy-lyase (rxn00194), EC 4.1.1.15, 4.1.1.19
   L-Glutamate + H+ => CO2 + GABA  (cytosol)

6. 4-Aminobutanoate:2-oxoglutarate aminotransferase (rxn01204), EC 2.6.1.19
   2-Oxoglutarate + GABA <=> L-Glutamate + 4-Oxobutanoate  (cytosol)

7. L-Aspartate:2-oxoglutarate aminotransferase (rxn00260), EC 2.6.1.1
   2-Oxoglutarate + L-Aspartate <=> L-Glutamate + Oxaloacetate  (cytosol)

8. L-Glutamine amidohydrolase (rxn00189), EC 3.5.1.2, 3.5.1.38, 6.3.5.5
   H2O + L-Glutamine => NH3 + L-Glutamate  (cytosol)

9. L-aspartate:L-glutamine amido-ligase (AMP-forming) (rxn00416), EC 6.3.5.4
   H2O + ATP + L-Aspartate + L-Glutamine => PPi + AMP + L-Glutamate + L-Asparagine  (cytosol)

10. L-Asparagine amidohydrolase (rxn00342), EC 3.5.1.1, 3.5.1.38
   H2O + L-Asparagine => NH3 + L-Aspartate  (cytosol)

11. L-Aspartic acid:oxygen oxidoreductase (deaminating) (rxn00262), EC 1.4.3.2, 1.4.3.16
   H2O + O2 + L-Aspartate => NH3 + H2O2 + Oxaloacetate  (cytosol)

12. L-Aspartate:ammonia ligase (AMP-forming) (rxn00340), EC 6.3.1.1
   ATP + NH3 + L-Aspartate => PPi + AMP + L-Asparagine  (cytosol)

13. L-Citrulline:L-aspartate ligase (AMP-forming) (rxn01434), EC 6.3.4.5
   ATP + L-Aspartate + Citrulline <=> PPi + AMP + L-Argininosuccinate  (cytosol)

14. N-(L-Argininosuccinate) arginie-lyase (rxn00802), EC 4.3.2.1
   L-Argininosuccinate => L-Arginine + Fumarate  (cytosol)

15. L-Glutamine:D-fructose-6-phosphate aminotransferase (hexose (rxn00555), EC 2.6.1.16
   L-Glutamine + D-fructose-6-phosphate => L-Glutamate + D-Glucosamine phosphate  (cytosol)

16. L-Glutamate:NADP+ oxidoreductase (deaminating) (rxn00184), EC 1.4.1.3, 1.4.1.4
   NADPH + NH3 + 2-Oxoglutarate + H+ => H2O + NADP + L-Glutamate  (cytosol)

17. 2-Oxosuccinamate amidohydrolase (rxn00254), EC 3.5.1.3
   H2O + 2-Oxosuccinamate => NH3 + Oxaloacetate  (cytosol)

18. L-Alanine:NAD+ oxidoreductase (deaminating) (rxn00278), EC 1.4.1.1
   NADH + NH3 + Pyruvate + H+ => H2O + NAD + L-Alanine  (cytosol)